One subsystem of AGORA2 Ruminiclostridium nov ERR1022440, a genome-scale metabolic model of Ruminiclostridium nov ERR1022440, version 2.01: 9 reactions and 14 genes.

1. 4-amino-5-hydroxymethyl-2-methylpyrimidine synthetase
   5-amino-1-(5-phospho-D-ribosyl)imidazole + H2O => 4-Amino-5-hydroxymethyl-2-methylpyrimidine + glycolaldehyde + 0.5 O2 + phosphate  (cytosol)
   Genes: ERR1022440.contigs.RAST.CDS.2577
   MetaNetX MNXR80464

2. hydroxymethylpyrimidine kinase (ATP), EC 2.7.1.49
   4-Amino-5-hydroxymethyl-2-methylpyrimidine + ATP => 4-Amino-2-methyl-5-phosphomethylpyrimidine + ADP + H+  (cytosol)
   Genes: ERR1022440.contigs.RAST.CDS.1355 or ERR1022440.contigs.RAST.CDS.1333
   MetaNetX MNXR2985

3. phosphomethylpyrimidine kinase, EC 2.7.4.7
   4-Amino-2-methyl-5-phosphomethylpyrimidine + ATP => 2-Methyl-4-amino-5-hydroxymethylpyrimidine diphosphate + ADP  (cytosol)
   Genes: ERR1022440.contigs.RAST.CDS.1333 or ERR1022440.contigs.RAST.CDS.1355
   MetaNetX MNXR69768

4. thiamine-phosphate diphosphorylase, EC 2.5.1.3
   2-Methyl-4-amino-5-hydroxymethylpyrimidine diphosphate + 4-Methyl-5-(2-phosphoethyl)-thiazole + H+ => Diphosphate + Thiamin monophosphate  (cytosol)
   Genes: ERR1022440.contigs.RAST.CDS.652
   MetaNetX MNXR55960

5. 4-amino-2-methyl-5-phosphomethylpyrimidine synthetase
   5-amino-1-(5-phospho-D-ribosyl)imidazole + H2O + NAD+ => 4-Amino-2-methyl-5-phosphomethylpyrimidine + 2 Formate + 3 H+ + NADH  (cytosol)
   MetaNetX MNXR68362

6. thiazole phosphate synthesis
   ATP + L-cysteine + 1-deoxy-D-xylulose 5-phosphate + L-tyrosine => 4-Hydroxy-benzyl alcohol + 4-Methyl-5-(2-phosphoethyl)-thiazole + L-alanine + AMP + CO2 + H2O + H+ + Diphosphate  (cytosol)
   Genes: unknown gene and ERR1022440.contigs.RAST.CDS.2573 and ERR1022440.contigs.RAST.CDS.2575 and (ERR1022440.contigs.RAST.CDS.2465 or ERR1022440.contigs.RAST.CDS.2231 or ERR1022440.contigs.RAST.CDS.1230 or ERR1022440.contigs.RAST.CDS.2591 or ERR1022440.contigs.RAST.CDS.2767) and unknown genes
   MetaNetX MNXR69971

7. Thiamin Pyrophosphokinase (Ec 2.7.6.2)
   ATP + Thiamin => AMP + H+ + Thiamine diphosphate  (cytosol)
   Genes: ERR1022440.contigs.RAST.CDS.2744
   KEGG R00619; MetaNetX MNXR104886

8. thiaminase, EC 3.5.99.2
   H2O + Thiamin => 4-Amino-5-hydroxymethyl-2-methylpyrimidine + 4-Methyl-5-(2-hydroxyethyl)-thiazole + H+  (cytosol)
   Genes: ERR1022440.contigs.RAST.CDS.1352
   MetaNetX MNXR5106

9. hydroxyethylthiazole kinase, EC 2.7.1.50
   4-Methyl-5-(2-hydroxyethyl)-thiazole + ATP => 4-Methyl-5-(2-phosphoethyl)-thiazole + ADP + H+  (cytosol)
   Genes: ERR1022440.contigs.RAST.CDS.1353
   MetaNetX MNXR2946

Subsystem: Thiamine metabolism